JX_bin_6_pep (JianfengLiu1/Biohydrogen_GEMs_iMeta): Lysine biosynthesis
Organism: an organism or community that the file does not name
3 reactions and 1 gene.
The model file names no subsystems; reactions are grouped by the subsystem or pathway that their identifiers have in BiGG, VMH, KEGG or MetaCyc, so a group may be only a fragment of its pathway.

1. L-2,3,4,5-tetrahydrodipicolinate N2-acetyltransferase (THPAT), EC 2.3.1.-, 2.3.1.89
   Acetyl-CoA + H2O + 2,3,4,5-Tetrahydrodipicolinate <-> CoA + N-Acetyl-L-2-amino-6-oxopimelate  (cytosol)

2. E N-acetyl-L,L-diaminopimelate aminotransferase (ADAPAT), EC 2.6.1.-
   L-Glutamate + N-Acetyl-L-2-amino-6-oxopimelate <-> 2-Oxoglutarate + N6-Acetyl-LL-2,6-diaminoheptanedioate  (cytosol)

3. N-acetyl-L,L-diaminopimelate deacetylase (DAPDA), EC 3.5.1.47
   H2O + N6-Acetyl-LL-2,6-diaminoheptanedioate <-> LL-2,6-Diaminoheptanedioate + Acetate  (cytosol)
   Genes: JX_bin_6_GM000368